Path2Models BMID000000142105: Phosphonate and phosphinate metabolism
Organism: Acidovorax sp. KKS102
5 reactions and 8 genes.
The model assigns no subsystems; reactions are grouped by the KEGG pathway of their KEGG reaction, so a group may be only a fragment of its pathway. Arrows are two-way because the pipeline did not curate directions.

1. Phosphonoacetate phosphonohydrolase, EC 3.11.1.2
   H2O + hydrogen phosphonatoacetate(2-) ⇌ H(+) + acetate + phosphate  (intracellular)
   Genes: C380_00155

2. acetyl-CoA:demethylphosphinothricin N-acetyltransferase, EC 2.3.1.-
   H(+) + CoA + N-acetyl demethylphosphinothricin ⇌ acetyl-CoA(4-) + demethyl-phosphinothricin  (intracellular)
   Genes: C380_06760

3. RXN0-6732.c, EC 2.7.8.37
   H(+) + methylphosphonate + ATP ⇌ alpha-D-ribose 1-methylphosphonate 5-triphosphate + adenine  (intracellular)
   Genes: C380_02555 or C380_02560 or C380_02565 or C380_02585

4. RXN0-6733.c, EC 3.6.1.63
   2 H(+) + diphosphate(3-) + alpha-D-ribose 1-methylphosphonate 5-phosphate ⇌ alpha-D-ribose 1-methylphosphonate 5-triphosphate + H2O  (intracellular)
   Genes: C380_02590

5. alpha-D-Ribose 1-methylphosphonate 5-phosphate <=> alpha-D-Ribose-1,2-cyclic-phosphate-5-phosphate + Methane, EC 4.7.1.1
   alpha-D-ribose 1-methylphosphonate 5-phosphate ⇌ kegg_C20440 + methane  (intracellular)
   Genes: C380_02570

Genes: C380_00155, C380_06760, C380_02555, C380_02560, C380_02565, C380_02585, C380_02590, C380_02570